P1_D9 (Mvgnu/glyclact): Reactions with no subsystem
Organism: an organism or community that the file does not name
11 reactions and 13 genes.

1. Acyl-CoA dehydrogenase (decanoyl-CoA) (ACOAD4), EC 1.3.99.3
   Decanoyl-CoA (n-C10:0CoA) + NAD+ -> Trans-Dec-2-enoyl-CoA + H+ + NADH  (cytosol)
   Genes: CLLMHNFB_00886

2. Acyl-CoA dehydrogenase (dodecanoyl-CoA) (ACOAD5)
   Dodecanoyl-CoA (n-C12:0CoA) + NAD+ -> Trans-Dodec-2-enoyl-CoA + H+ + NADH  (cytosol)
   Genes: CLLMHNFB_00886

3. Phosphoadenylyl selenate reductase  thioredoxin (ADSELR)
   3'-Phosphoadenylylselenate + Reduced thioredoxin -> 2 H+ + Adenosine 3',5'-bisphosphate + Selenite + Oxidized thioredoxin  (cytosol)
   Genes: CLLMHNFB_01204

4. AMP deaminase (AMPD2)
   AMP + H2O -> IMP + Ammonia  (cytosol)
   Genes: CLLMHNFB_03638

5. Flavodoxin reductase (NADPH) (FLDR), EC 1.19.1.1
   Flavodoxin (oxidized) - obsolete + H+ + NADPH -> Flavodoxin (reduced) - obsolete + NADP+  (cytosol)
   Genes: CLLMHNFB_00025 or (CLLMHNFB_00025 and CLLMHNFB_04081) or (CLLMHNFB_03780 and CLLMHNFB_04081)

6. Glutaredoxin reductase (GRXR), EC 1.8.4.2
   Glutaredoxin (oxidized) + 2 Reduced glutathione -> Glutaredoxin (reduced) + Oxidized glutathione  (cytosol)
   Genes: CLLMHNFB_00266 or CLLMHNFB_02008 or CLLMHNFB_04186 or CLLMHNFB_04581

7. Carboxylic acid dissociation (H2CO3D2)
   H+ + Bicarbonate <-> Carbonic acid  (cytosol)
   Genes: none (spontaneous)

8. NADH peroxidase (NADHPO), EC 1.11.1.1
   Hydrogen peroxide + H+ + NADH -> 2 H2O + NAD+  (cytosol)
   Genes: CLLMHNFB_01311 and CLLMHNFB_01312

9. Phenylacetate---CoA ligase (PACL)
   ATP + CoA + Phenylacetic acid -> AMP + Phenylacetyl-CoA + Diphosphate  (cytosol)

10. Phosphonate hydrogenase (periplasm) (PPTHpp)
   H2O + Phosphonate -> Hydrogen + Phosphate  (periplasm)
   Genes: CLLMHNFB_01068

11. Biomass reaction (Growth)
   0.000223 10-Formyltetrahydrofolate + 0.513689 L-Alanine + 0.000223 S-Adenosyl-L-methionine + 0.295792 L-Arginine + 0.241055 L-Asparagine + 0.241055 L-Aspartate + 54.1248 ATP + 0.005205 Calcium + 0.005205 Chloride + 0.000576 CoA + 0.0001 Co2+ + 0.133508 CTP + 0.000709 Copper + 0.09158 L-Cysteine + 0.026166 DATP + 0.027017 DCTP + 0.027017 DGTP + 0.026166 DTTP + 0.000223 FAD + 0.006715 Fe2+ + 0.007808 Iron (Fe3+) + 0.26316 L-Glutamine + 0.26316 L-Glutamate + 0.612638 Glycine + 0.215096 GTP + 48.6015 H2O + 0.094738 L-Histidine + 0.290529 L-Isoleucine + 0.195193 Potassium + 0.450531 L-Leucine + 0.343161 L-Lysine + 0.153686 L-Methionine + 0.008675 Magnesium + 0.000223 5,10-Methylenetetrahydrofolate + 0.000691 Manganese + 0.0001 Menaquinol 8 + 0.001831 NAD+ + 0.000447 NADP+ + 0.185265 L-Phenylalanine + 0.221055 L-Proline + 0.000223 Pyridoxal 5'-phosphate + 0.000223 Riboflavin C17H20N4O6 + 0.215792 L-Serine + 0.004338 Sulfate + 0.000223 5,6,7,8-Tetrahydrofolate + 0.000223 Thiamine diphosphate + 0.253687 L-Threonine + 0.056843 L-Tryptophan + 0.137896 L-Tyrosine + 0.1 Undecaprenyl-diphospho-N-acetylmuramoyl-(N-acetylglucosamine)-L-ala-D-glu-meso-2,6-diaminopimeloyl-D-ala-D-ala + 0.144104 UTP + 0.423162 L-Valine + 0.000341 Zinc -> 53.95 ADP + 53.95 H+ + 53.9457 Phosphate + 0.773903 Diphosphate  (cytosol)